Pathway: Nucleotide excision repair - Methanococcus maripaludis DSM 2067
KEGG pathway mmad03420
Organism: Methanococcus maripaludis DSM 2067 (Prokaryotes > Archaea > Methanobacteriota > Methanococcus)
Derived from the reference map by orthology, which does not show that the pathway is active here.
Class: Genetic Information Processing > Replication and repair

Genes
- uvrA (MMJJ_02470): excinuclease ABC subunit A [K03701]
- uvrB (MMJJ_02490): excinuclease ABC subunit B [K03702]
- uvrC (MMJJ_02480): excinuclease ABC subunit C [K03703]
- MMJJ_11180: proliferating cell nuclear antigen [K04802]
- MMJJ_18200: replication factor A1 [K07466]
- MMJJ_00210: Putative DNA ligase-like protein [K10747; EC 6.5.1.1, 6.5.1.6, 6.5.1.7]
